iCY1106_github_orig (zoey-rw/soil_microbe_GEMs): Cellular Processes:Peroxisome:Carnitine shuttle
Organism: an organism or community that the file does not name
76 reactions and 2 genes.

1. Carnitine O-acetyltransferase, EC 2.3.1.7
   carnitine + dodecanoyl-coa ⇌ CoA + dodecanoyl-carnitine  (cytoplasm)
   Genes: MA-080-1

2. Carnitine O-acetyltransferase
   dodecanoyl-carnitine [cytoplasm] + carnitine [mitochondrion] → carnitine [cytoplasm] + dodecanoyl-carnitine [mitochondrion]
   Genes: MA-213-426

3. Carnitine O-acetyltransferase, EC 2.3.1.7
   carnitine + dodecanoyl-coa ⇌ CoA + dodecanoyl-carnitine  (mitochondrion)
   Genes: MA-080-1

4. Carnitine O-acetyltransferase, EC 2.3.1.7
   carnitine + myristoyl-coa ⇌ CoA + myristoyl-carnitine  (cytoplasm)
   Genes: MA-080-1

5. Carnitine O-acetyltransferase
   myristoyl-carnitine [cytoplasm] + carnitine [mitochondrion] → carnitine [cytoplasm] + myristoyl-carnitine [mitochondrion]
   Genes: MA-213-426

6. Carnitine O-acetyltransferase, EC 2.3.1.7
   carnitine + myristoyl-coa ⇌ CoA + myristoyl-carnitine  (mitochondrion)
   Genes: MA-080-1

7. Carnitine O-acetyltransferase, EC 2.3.1.7
   carnitine + hexadecanoyl-coa ⇌ CoA + palmitoyl-carnitine  (cytoplasm)
   Genes: MA-080-1

8. Carnitine O-acetyltransferase
   palmitoyl-carnitine [cytoplasm] + carnitine [mitochondrion] → carnitine [cytoplasm] + palmitoyl-carnitine [mitochondrion]
   Genes: MA-213-426

9. Carnitine O-acetyltransferase, EC 2.3.1.7
   carnitine + hexadecanoyl-coa ⇌ CoA + palmitoyl-carnitine  (mitochondrion)
   Genes: MA-080-1

10. Carnitine O-acetyltransferase, EC 2.3.1.7
   carnitine + hexadecenoyl-CoA ⇌ CoA + hexadecenoyl-carnitine  (cytoplasm)
   Genes: MA-080-1

11. Carnitine O-acetyltransferase
   hexadecenoyl-carnitine [cytoplasm] + carnitine [mitochondrion] → carnitine [cytoplasm] + hexadecenoyl-carnitine [mitochondrion]
   Genes: MA-213-426

12. Carnitine O-acetyltransferase, EC 2.3.1.7
   carnitine + hexadecenoyl-CoA ⇌ CoA + hexadecenoyl-carnitine  (mitochondrion)
   Genes: MA-080-1

13. Carnitine O-acetyltransferase, EC 2.3.1.7
   carnitine + hexadecadienoyl-CoA ⇌ CoA + hexadecadienoyl-carnitine  (cytoplasm)
   Genes: MA-080-1

14. Carnitine O-acetyltransferase
   hexadecadienoyl-carnitine [cytoplasm] + carnitine [mitochondrion] → carnitine [cytoplasm] + hexadecadienoyl-carnitine [mitochondrion]
   Genes: MA-213-426

15. Carnitine O-acetyltransferase, EC 2.3.1.7
   carnitine + hexadecadienoyl-CoA ⇌ CoA + hexadecadienoyl-carnitine  (mitochondrion)
   Genes: MA-080-1

16. Carnitine O-acetyltransferase, EC 2.3.1.7
   carnitine + octadecanoyl-coa ⇌ CoA + stearoyl-carnitine  (cytoplasm)
   Genes: MA-080-1

17. Carnitine O-acetyltransferase
   stearoyl-carnitine [cytoplasm] + carnitine [mitochondrion] → carnitine [cytoplasm] + stearoyl-carnitine [mitochondrion]
   Genes: MA-213-426

18. Carnitine O-acetyltransferase, EC 2.3.1.7
   carnitine + octadecanoyl-coa ⇌ CoA + stearoyl-carnitine  (mitochondrion)
   Genes: MA-080-1

19. Carnitine O-acetyltransferase, EC 2.3.1.7
   carnitine + octadecenoyl-coa ⇌ CoA + octadecenoyl-carnitine  (cytoplasm)
   Genes: MA-080-1

20. Carnitine O-acetyltransferase
   octadecenoyl-carnitine [cytoplasm] + carnitine [mitochondrion] → carnitine [cytoplasm] + octadecenoyl-carnitine [mitochondrion]
   Genes: MA-213-426

21. Carnitine O-acetyltransferase, EC 2.3.1.7
   carnitine + octadecenoyl-coa ⇌ CoA + octadecenoyl-carnitine  (mitochondrion)
   Genes: MA-080-1

22. Carnitine O-acetyltransferase, EC 2.3.1.7
   carnitine + linoleoyl-CoA ⇌ CoA + octadecadienoyl-carnitine  (cytoplasm)
   Genes: MA-080-1

23. Carnitine O-acetyltransferase
   octadecadienoyl-carnitine [cytoplasm] + carnitine [mitochondrion] → carnitine [cytoplasm] + octadecadienoyl-carnitine [mitochondrion]
   Genes: MA-213-426

24. Carnitine O-acetyltransferase, EC 2.3.1.7
   carnitine + linoleoyl-CoA ⇌ CoA + octadecadienoyl-carnitine  (mitochondrion)
   Genes: MA-080-1

25. Carnitine O-acetyltransferase, EC 2.3.1.7
   carnitine + gamma-Linolenoyl-CoA ⇌ CoA + c183(6)car  (cytoplasm)
   Genes: MA-080-1

26. Carnitine O-acetyltransferase
   c183(6)car [cytoplasm] + carnitine [mitochondrion] → carnitine [cytoplasm] + c183(6)car [mitochondrion]
   Genes: MA-213-426

27. Carnitine O-acetyltransferase, EC 2.3.1.7
   carnitine + gamma-Linolenoyl-CoA ⇌ CoA + c183(6)car  (mitochondrion)
   Genes: MA-080-1

28. Carnitine O-acetyltransferase, EC 2.3.1.7
   carnitine + Eicosanoyl-CoA ⇌ CoA + eicosanoyl-car  (cytoplasm)
   Genes: MA-080-1

29. Carnitine O-acetyltransferase
   eicosanoyl-car [cytoplasm] + carnitine [mitochondrion] → carnitine [cytoplasm] + eicosanoyl-car [mitochondrion]
   Genes: MA-213-426

30. Carnitine O-acetyltransferase, EC 2.3.1.7
   carnitine + Eicosanoyl-CoA ⇌ CoA + eicosanoyl-car  (mitochondrion)
   Genes: MA-080-1

31. Carnitine O-acetyltransferase, EC 2.3.1.7
   carnitine + 8,11,14-Eicosatrienoyl-CoA ⇌ CoA + di-homo-gama-linolenate-car  (cytoplasm)
   Genes: MA-080-1

32. Carnitine O-acetyltransferase
   di-homo-gama-linolenate-car [cytoplasm] + carnitine [mitochondrion] → carnitine [cytoplasm] + c203(6)car [mitochondrion]
   Genes: MA-213-426

33. Carnitine O-acetyltransferase, EC 2.3.1.7
   carnitine + 8,11,14-Eicosatrienoyl-CoA ⇌ CoA + c203(6)car  (mitochondrion)
   Genes: MA-080-1

34. Carnitine O-acetyltransferase, EC 2.3.1.7
   carnitine + Arachidonyl-CoA ⇌ CoA + aracar  (cytoplasm)
   Genes: MA-080-1

35. Carnitine O-acetyltransferase
   aracar [cytoplasm] + carnitine [mitochondrion] → carnitine [cytoplasm] + aracar [mitochondrion]
   Genes: MA-213-426

36. Carnitine O-acetyltransferase, EC 2.3.1.7
   carnitine + Arachidonyl-CoA ⇌ CoA + aracar  (mitochondrion)
   Genes: MA-080-1

37. Carnitine O-acetyltransferase, EC 2.3.1.7
   carnitine + Docosanoyl-CoA ⇌ CoA + c220car  (cytoplasm)
   Genes: MA-080-1

38. Carnitine O-acetyltransferase
   c220car [cytoplasm] + carnitine [mitochondrion] → carnitine [cytoplasm] + c220car [mitochondrion]
   Genes: MA-213-426

39. Carnitine O-acetyltransferase, EC 2.3.1.7
   carnitine + Docosanoyl-CoA ⇌ CoA + c220car  (mitochondrion)
   Genes: MA-080-1

40. Carnitine O-acetyltransferase, EC 2.3.1.7
   carnitine + (7Z,10Z,13Z,16Z)-Docosatetraenoyl-CoA ⇌ 4 H+ + CoA + c224(6)car  (cytoplasm)
   Genes: MA-080-1

41. Carnitine O-acetyltransferase
   c224(6)car [cytoplasm] + carnitine [mitochondrion] → carnitine [cytoplasm] + c224(6)car [mitochondrion]
   Genes: MA-213-426

42. Carnitine O-acetyltransferase, EC 2.3.1.7
   carnitine + (7Z,10Z,13Z,16Z)-Docosatetraenoyl-CoA ⇌ CoA + 4 H+ + c224(6)car  (mitochondrion)
   Genes: MA-080-1

43. Carnitine O-acetyltransferase, EC 2.3.1.7
   carnitine + Tetracosanoyl-CoA ⇌ CoA + c240car  (cytoplasm)
   Genes: MA-080-1

44. Carnitine O-acetyltransferase
   c240car [cytoplasm] + carnitine [mitochondrion] → carnitine [cytoplasm] + c240car [mitochondrion]
   Genes: MA-213-426

45. Carnitine O-acetyltransferase, EC 2.3.1.7
   carnitine + Tetracosanoyl-CoA ⇌ CoA + c240car  (mitochondrion)
   Genes: MA-080-1

46. Carnitine O-acetyltransferase, EC 2.3.1.7
   carnitine + (9Z,12Z,15Z,18Z)-Tetracosatetraenoyl-CoA ⇌ CoA + c244(6)car  (cytoplasm)
   Genes: MA-080-1

47. Carnitine O-acetyltransferase
   c244(6)car [cytoplasm] + carnitine [mitochondrion] → carnitine [cytoplasm] + c244(6)car [mitochondrion]
   Genes: MA-213-426

48. Carnitine O-acetyltransferase, EC 2.3.1.7
   carnitine + (9Z,12Z,15Z,18Z)-Tetracosatetraenoyl-CoA ⇌ CoA + c244(6)car  (mitochondrion)
   Genes: MA-080-1

49. Carnitine O-acetyltransferase, EC 2.3.1.7
   carnitine + alpha-Linolenoyl-CoA ⇌ CoA + c183(3)car  (cytoplasm)
   Genes: MA-080-1

50. Carnitine O-acetyltransferase
   c183(3)car [cytoplasm] + carnitine [mitochondrion] → carnitine [cytoplasm] + c183(3)car [mitochondrion]
   Genes: MA-213-426

51. Carnitine O-acetyltransferase, EC 2.3.1.7
   carnitine + alpha-Linolenoyl-CoA ⇌ CoA + c183(3)car  (mitochondrion)
   Genes: MA-080-1

52. Carnitine O-acetyltransferase, EC 2.3.1.7
   carnitine + Stearidonoyl-CoA ⇌ CoA + c184(3)car  (cytoplasm)
   Genes: MA-080-1

53. Carnitine O-acetyltransferase
   c184(3)car [cytoplasm] + carnitine [mitochondrion] → carnitine [cytoplasm] + c184(3)car [mitochondrion]
   Genes: MA-213-426

54. Carnitine O-acetyltransferase, EC 2.3.1.7
   carnitine + Stearidonoyl-CoA ⇌ CoA + c184(3)car  (mitochondrion)
   Genes: MA-080-1

55. Carnitine O-acetyltransferase, EC 2.3.1.7
   carnitine + (11Z,14Z,17Z)-Icosatrienoyl-CoA ⇌ 2 H+ + CoA + c204(3)car  (cytoplasm)
   Genes: MA-080-1

56. Carnitine O-acetyltransferase
   c204(3)car [cytoplasm] + carnitine [mitochondrion] → carnitine [cytoplasm] + c204(3)car [mitochondrion]
   Genes: MA-213-426

57. Carnitine O-acetyltransferase, EC 2.3.1.7
   carnitine + (11Z,14Z,17Z)-Icosatrienoyl-CoA ⇌ CoA + 2 H+ + c204(3)car  (mitochondrion)
   Genes: MA-080-1

58. Carnitine O-acetyltransferase, EC 2.3.1.7
   carnitine + eicosapentaenoyl-CoA ⇌ CoA + c205(3)car  (cytoplasm)
   Genes: MA-080-1

59. Carnitine O-acetyltransferase
   c205(3)car [cytoplasm] + carnitine [mitochondrion] → carnitine [cytoplasm] + c205(3)car [mitochondrion]
   Genes: MA-213-426

60. Carnitine O-acetyltransferase, EC 2.3.1.7
   carnitine + eicosapentaenoyl-CoA ⇌ CoA + c205(3)car  (mitochondrion)
   Genes: MA-080-1

61. Carnitine O-acetyltransferase, EC 2.3.1.7
   carnitine + (7Z,10Z,13Z,16Z,19Z)-Docosapentaenoyl-CoA ⇌ CoA + c225(3)car  (cytoplasm)
   Genes: MA-080-1

62. Carnitine O-acetyltransferase
   c225(3)car [cytoplasm] + carnitine [mitochondrion] → carnitine [cytoplasm] + c225(3)car [mitochondrion]
   Genes: MA-213-426

63. Carnitine O-acetyltransferase, EC 2.3.1.7
   carnitine + (7Z,10Z,13Z,16Z,19Z)-Docosapentaenoyl-CoA ⇌ CoA + c225(3)car  (mitochondrion)
   Genes: MA-080-1

64. Carnitine O-acetyltransferase, EC 2.3.1.7
   carnitine + (9Z,12Z,15Z,18Z,21Z)-Tetracosaheptaenoyl-CoA ⇌ CoA + c245(3)car  (cytoplasm)
   Genes: MA-080-1

65. Carnitine O-acetyltransferase
   c245(3)car [cytoplasm] + carnitine [mitochondrion] → carnitine [cytoplasm] + c245(3)car [mitochondrion]
   Genes: MA-213-426

66. Carnitine O-acetyltransferase, EC 2.3.1.7
   carnitine + (9Z,12Z,15Z,18Z,21Z)-Tetracosaheptaenoyl-CoA ⇌ CoA + c245(3)car  (mitochondrion)
   Genes: MA-080-1

67. Carnitine O-acetyltransferase, EC 2.3.1.7
   carnitine + (6Z,9Z,12Z,15Z,18Z,21Z)-Tetracosahexaenoyl-CoA ⇌ CoA + c246(3)car  (cytoplasm)
   Genes: MA-080-1

68. Carnitine O-acetyltransferase
   c246(3)car [cytoplasm] + carnitine [mitochondrion] → carnitine [cytoplasm] + c246(3)car [mitochondrion]
   Genes: MA-213-426

69. Carnitine O-acetyltransferase, EC 2.3.1.7
   carnitine + (6Z,9Z,12Z,15Z,18Z,21Z)-Tetracosahexaenoyl-CoA ⇌ CoA + c246(3)car  (mitochondrion)
   Genes: MA-080-1

70. Carnitine O-acetyltransferase, EC 2.3.1.7
   CoA + c226(3)car ⇌ carnitine + (4Z,7Z,10Z,13Z,16Z,19Z)-Docosahexaenoyl-CoA  (cytoplasm)
   Genes: MA-080-1

71. Carnitine O-acetyltransferase
   carnitine [cytoplasm] + c226(3)car [mitochondrion] ⇌ c226(3)car [cytoplasm] + carnitine [mitochondrion]
   Genes: MA-213-426

72. Carnitine O-acetyltransferase
   carnitine [mitochondrion] + c245(6)car [cytoplasm] → carnitine [cytoplasm] + c245(6)car [mitochondrion]
   Genes: MA-213-426

73. Carnitine O-acetyltransferase, EC 2.3.1.7
   carnitine + (6Z,9Z,12Z,15Z,18Z)-Tetracosapentaenoyl-CoA ⇌ CoA + c245(6)car  (mitochondrion)
   Genes: MA-080-1

74. Carnitine O-acetyltransferase
   carnitine [mitochondrion] + c225(6)car [cytoplasm] → carnitine [cytoplasm] + c225(6)car [mitochondrion]
   Genes: MA-213-426

75. Carnitine O-acetyltransferase, EC 2.3.1.7
   carnitine + (4Z,7Z,10Z,13Z,16Z)-Docosapentaenoyl-CoA ⇌ CoA + c225(6)car  (mitochondrion)
   Genes: MA-080-1

76. Carnitine O-acetyltransferase, EC 2.3.1.7
   carnitine + (4Z,7Z,10Z,13Z,16Z,19Z)-Docosahexaenoyl-CoA ⇌ CoA + c226(3)car  (mitochondrion)
   Genes: MA-080-1

Genes: MA-080-1, MA-213-426